Pathway: Metabolic pathways - Daucus carota (carrot) (part 5 of 13)
KEGG pathway dcr01100
Organism: Daucus carota (carrot) (Eukaryotes > Plants > Eudicots > Parsley family)
Genes are placed on KEGG's reference pathway by orthology. The organism may not use every step.

[Fatty acid biosynthesis, initiation (module M00082, complete in this genome)]
1) Acetyl-CoA <=> Malonyl-CoA. ATP + Acetyl-CoA + HCO3- <=> ADP + Orthophosphate + Malonyl-CoA (R00742, EC 6.4.1.2). Catalysed by acetyl-CoA carboxylase, biotin carboxylase subunit: 108194026, 108205379; acetyl-CoA carboxylase carboxyl transferase subunit beta: 135150690, accD (88614269); acetyl-CoA carboxylase biotin carboxyl carrier protein: 108193247, 108193373, 108200197; acetyl-CoA carboxylase / biotin carboxylase 1: 108218409.
2) Malonyl-CoA <=> Malonyl-[acyl-carrier protein]. Malonyl-CoA + Acyl-carrier protein <=> CoA + Malonyl-[acyl-carrier protein] (R01626, EC 2.3.1.39). Catalysed by [acyl-carrier-protein] S-malonyltransferase: 108219891.
3) From the substrate of step 1: Acetyl-CoA <=> Acetyl-[acyl-carrier protein]. Reaction R01624. No gene is listed for this step.
4) Acetyl-[acyl-carrier protein] + Malonyl-[acyl-carrier protein] <=> Acetoacetyl-[acp]. Reaction R04355 (108192295, 108196187, 108202936, 108208304, 108210280, 108220149), as in step 1 of module M00083.
* Alternative to steps 3-4: Acetyl-CoA + Malonyl-[acyl-carrier protein] <=> Acetoacetyl-[acp]. Acetyl-CoA + Malonyl-[acyl-carrier protein] <=> Acetoacetyl-[acp] + CoA + CO2 (R10707, EC 2.3.1.180). Catalysed by 3-oxoacyl-[acyl-carrier-protein] synthase III: 108197191, 108208218, 108210267, 108220170.

[Triacylglycerol biosynthesis (module M00089, complete in this genome)]
1) sn-Glycerol 3-phosphate <=> 1-Acyl-sn-glycerol 3-phosphate. sn-Glycerol 3-phosphate + Acyl-CoA <=> 1-Acyl-sn-glycerol 3-phosphate + CoA (R00851, EC 2.3.1.15). Catalysed by glycerol-3-phosphate O-acyltransferase: 108209779, 108211435; glycerol-3-phosphate O-acyltransferase 3/4: 108215846; glycerol-3-phosphate acyltransferase: 108193780, 108204465, 108205659, 108210583, 108210584, 108211526, 108213124, 108213362, 108221060, 108225325, 108225530.
2) 1-Acyl-sn-glycerol 3-phosphate <=> Phosphatidate. Phosphatidate + CoA <=> 1-Acyl-sn-glycerol 3-phosphate + Acyl-CoA (R02241, EC 2.3.1.51). Catalysed by 1-acyl-sn-glycerol-3-phosphate acyltransferase: 108220232; lysocardiolipin and lysophospholipid acyltransferase: 108220288, 108225170; lysophospholipid acyltransferase: 108196434, 108204519, 108208733, 108209411; lysophosphatidic acid acyltransferase / lysophosphatidylinositol acyltransferase: 108202478, 108211776, 108219589, 108226527; TAG lipase / steryl ester hydrolase / phospholipase A2 / LPA acyltransferase: 108218692, 108225086.
3) Phosphatidate <=> 1,2-Diacyl-sn-glycerol. Phosphatidate + H2O <=> 1,2-Diacyl-sn-glycerol + Orthophosphate (R02239, EC 3.1.3.4). Catalysed by phosphatidate phosphatase LPIN: 108214585, 108216371, 108227657.
4) 1,2-Diacyl-sn-glycerol <=> Triacylglycerol. Triacylglycerol + CoA <=> 1,2-Diacyl-sn-glycerol + Acyl-CoA (R02251, EC 2.3.1.20). Catalysed by diacylglycerol O-acyltransferase 1: 108197160, 108210867; diacylglycerol O-acyltransferase 2, plant: 108205823, 108217753; diacylglycerol O-acyltransferase 3, plant: 108202874; diacylglycerol/phytol O-acyltransferase: 108202614, 108204901, 108218874, 108218875.

[Lipoic acid biosynthesis, plants and bacteria, octanoyl-ACP => dihydrolipoyl-E2/H (module M00881, complete in this genome)]
1) Octanoyl-[acp] <=> [Lipoyl-carrier protein E2]-N6-octanoyl-L-lysine. Octanoyl-[acp] + Lipoyl-carrier protein E2 <=> [Lipoyl-carrier protein E2]-N6-octanoyl-L-lysine + Acyl-carrier protein (R12427, EC 2.3.1.181). Catalysed by lipoyl(octanoyl) transferase: 108220190, 108220652.
2) [Lipoyl-carrier protein E2]-N6-octanoyl-L-lysine <=> Enzyme N6-(dihydrolipoyl)lysine. [Lipoyl-carrier protein E2]-N6-octanoyl-L-lysine + [Fe-S] cluster scaffold protein carrying a [4Fe-4S]2+ cluster + 2 S-Adenosyl-L-methionine + 2 Reduced [2Fe-2S] ferredoxin + 8 H+ <=> Enzyme N6-(dihydrolipoyl)lysine + [Fe-S] cluster scaffold protein + 2 Hydrogen sulfide + 4 Fe2+ + 2 L-Methionine + 2 5'-Deoxyadenosine + 2 Oxidized [2Fe-2S] ferredoxin (R12423, EC 2.8.1.8). Catalysed by lipoyl synthase: 108193685, 108199301, 108219334.
3) From the substrate of step 1: Octanoyl-[acp] <=> [Glycine cleavage system H]-N6-octanoyl-L-lysine. Octanoyl-[acp] + Glycine cleavage system H <=> [Glycine cleavage system H]-N6-octanoyl-L-lysine + Acyl-carrier protein (R12428, EC 2.3.1.181). Catalysed by lipoyl(octanoyl) transferase: 108220190, 108220652; lipoyl(octanoyl) transferase 2: 108227618.
4) [Glycine cleavage system H]-N6-octanoyl-L-lysine <=> Dihydrolipoylprotein. [Glycine cleavage system H]-N6-octanoyl-L-lysine + [Fe-S] cluster scaffold protein carrying a [4Fe-4S]2+ cluster + 2 S-Adenosyl-L-methionine + 2 Reduced [2Fe-2S] ferredoxin + 8 H+ <=> Dihydrolipoylprotein + [Fe-S] cluster scaffold protein + 2 Hydrogen sulfide + 4 Fe2+ + 2 L-Methionine + 2 5'-Deoxyadenosine + 2 Oxidized [2Fe-2S] ferredoxin (R12424, EC 2.8.1.8). Catalysed by lipoyl synthase: 108193685, 108199301, 108219334.

[UDP-GlcNAc biosynthesis, eukaryotes, Fru-6P => UDP-GlcNAc (module M00892, complete in this genome)]
1) D-Fructose 6-phosphate <=> D-Glucosamine 6-phosphate. L-Glutamine + D-Fructose 6-phosphate <=> L-Glutamate + D-Glucosamine 6-phosphate (R00768, EC 2.6.1.16). Catalysed by glutamine---fructose-6-phosphate transaminase (isomerizing): 108200339.
2) D-Glucosamine 6-phosphate <=> N-Acetyl-D-glucosamine 6-phosphate. Acetyl-CoA + D-Glucosamine 6-phosphate <=> CoA + N-Acetyl-D-glucosamine 6-phosphate (R02058, EC 2.3.1.4). Catalysed by glucosamine-phosphate N-acetyltransferase: 108206801, 108218771.
3) N-Acetyl-D-glucosamine 6-phosphate <=> N-Acetyl-alpha-D-glucosamine 1-phosphate (R08193, EC 5.4.2.3). Catalysed by phosphoacetylglucosamine mutase: 108210108.
4) N-Acetyl-alpha-D-glucosamine 1-phosphate <=> UDP-N-acetyl-alpha-D-glucosamine. UTP + N-Acetyl-alpha-D-glucosamine 1-phosphate <=> Diphosphate + UDP-N-acetyl-alpha-D-glucosamine (R00416, EC 2.7.7.23). Catalysed by UDP-N-acetylglucosamine/UDP-N-acetylgalactosamine diphosphorylase: 108205157.

[Phenylalanine biosynthesis, chorismate => arogenate => phenylalanine (module M00910, complete in this genome)]
1) Chorismate <=> Prephenate (R01715, EC 5.4.99.5). Catalysed by chorismate mutase: 108196652, 108210290, 108224600.
2) Prephenate <=> L-Arogenate. Oxaloacetate + L-Arogenate <=> L-Aspartate + Prephenate (R01731, EC 2.6.1.78). Catalysed by bifunctional aspartate aminotransferase and glutamate/aspartate-prephenate aminotransferase: 108204769. Alternatively: L-Arogenate + 2-Oxoglutarate <=> Prephenate + L-Glutamate (R07276, EC 2.6.1.79). Catalysed by bifunctional aspartate aminotransferase and glutamate/aspartate-prephenate aminotransferase: 108204769.
3) L-Arogenate <=> L-Phenylalanine. L-Arogenate <=> L-Phenylalanine + H2O + CO2 (R00691, EC 4.2.1.51, 4.2.1.91). Catalysed by arogenate/prephenate dehydratase: 108205816, 108205849, 108206009, 108210565, 108213447, 108223049.

[Proline metabolism (module M00972, complete in this genome)]
1) L-Ornithine <=> L-Glutamate 5-semialdehyde. L-Ornithine + 2-Oxoglutarate <=> L-Glutamate 5-semialdehyde + L-Glutamate (R00667, EC 2.6.1.13). Catalysed by ornithine--oxo-acid transaminase: 108205689.
2) L-Glutamate 5-semialdehyde <=> (S)-1-Pyrroline-5-carboxylate. L-Glutamate 5-semialdehyde <=> (S)-1-Pyrroline-5-carboxylate + H2O (R03314). Non-enzymatic.
3) (S)-1-Pyrroline-5-carboxylate <=> L-Proline. L-Proline + NAD+ <=> (S)-1-Pyrroline-5-carboxylate + NADH + H+ (R01248, EC 1.5.1.2). Catalysed by pyrroline-5-carboxylate reductase: 108224813, 135147066. Alternatively: L-Proline + NADP+ <=> (S)-1-Pyrroline-5-carboxylate + NADPH + H+ (R01251, EC 1.5.1.2). Catalysed by pyrroline-5-carboxylate reductase: 108224813, 135147066.
4) L-Proline <=> (S)-1-Pyrroline-5-carboxylate. L-Proline + Quinone <=> (S)-1-Pyrroline-5-carboxylate + Hydroquinone (R01253, EC 1.5.5.2). Catalysed by proline dehydrogenase: 108206826, 108208433, 108210731.

[Thiamine salvage pathway, HMP/HET => TMP (module M00899, complete in this genome)]
1) 5-(2-Hydroxyethyl)-4-methylthiazole <=> 4-Methyl-5-(2-phosphooxyethyl)thiazole. ATP + 5-(2-Hydroxyethyl)-4-methylthiazole <=> ADP + 4-Methyl-5-(2-phosphooxyethyl)thiazole (R04448, EC 2.7.1.50). Catalysed by hydroxyethylthiazole kinase: 108196865.
2) New starting compound: 4-Amino-5-hydroxymethyl-2-methylpyrimidine <=> 4-Amino-2-methyl-5-(phosphooxymethyl)pyrimidine. ATP + 4-Amino-5-hydroxymethyl-2-methylpyrimidine <=> ADP + 4-Amino-2-methyl-5-(phosphooxymethyl)pyrimidine (R03471, EC 2.7.1.49). Catalysed by hydroxymethylpyrimidine kinase / phosphomethylpyrimidine kinase / thiamine-phosphate diphosphorylase: 108193421, 108205712.
3) 4-Amino-2-methyl-5-(phosphooxymethyl)pyrimidine <=> 4-Amino-5-hydroxymethyl-2-methylpyrimidine diphosphate. ATP + 4-Amino-2-methyl-5-(phosphooxymethyl)pyrimidine <=> ADP + 4-Amino-5-hydroxymethyl-2-methylpyrimidine diphosphate (R04509, EC 2.7.4.7). Catalysed by hydroxymethylpyrimidine kinase / phosphomethylpyrimidine kinase / thiamine-phosphate diphosphorylase: 108193421, 108205712.
4) 4-Amino-5-hydroxymethyl-2-methylpyrimidine diphosphate + 4-Methyl-5-(2-phosphooxyethyl)thiazole <=> Thiamin monophosphate. 4-Amino-5-hydroxymethyl-2-methylpyrimidine diphosphate + 4-Methyl-5-(2-phosphooxyethyl)thiazole <=> Diphosphate + Thiamin monophosphate (R03223, EC 2.5.1.3). Catalysed by hydroxymethylpyrimidine kinase / phosphomethylpyrimidine kinase / thiamine-phosphate diphosphorylase: 108193421, 108205712.

[Lutein biosynthesis, plants, lycopene => lutein (module M01040, complete in this genome)]
1) Lycopene <=> delta-Carotene (R06963, EC 5.5.1.18). Catalysed by lycopene epsilon-cyclase: 108197060.
2) delta-Carotene <=> alpha-Carotene (R06962, EC 5.5.1.19). Catalysed by lycopene beta-cyclase: 108193045, 135147065.
3) alpha-Carotene <=> Zeinoxanthin. alpha-Carotene + 2 Reduced ferredoxin + H+ + Oxygen <=> Zeinoxanthin + 2 Oxidized ferredoxin + H2O (R07530, EC 1.14.15.24, 1.14.-.-). Catalysed by beta-carotene 3-hydroxylase: 108214828, 108217689, 108224246; beta-ring hydroxylase: 108193554.
4) Zeinoxanthin <=> Lutein. Zeinoxanthin + [Reduced NADPH---hemoprotein reductase] + Oxygen <=> Lutein + [Oxidized NADPH---hemoprotein reductase] + H2O (R07531, EC 1.14.14.158). Catalysed by carotenoid epsilon hydroxylase: 108220021.

[Xanthophyll cycle (module M01046, complete in this genome)]
1) Violaxanthin <=> Antheraxanthin. Violaxanthin + Ascorbate <=> Antheraxanthin + Dehydroascorbate + H2O (R07178, EC 1.23.5.1). Catalysed by violaxanthin de-epoxidase: 108219423.
2) Antheraxanthin <=> Zeaxanthin. Antheraxanthin + Ascorbate <=> Zeaxanthin + Dehydroascorbate + H2O (R07179, EC 1.23.5.1). Catalysed by violaxanthin de-epoxidase: 108219423.
3) Zeaxanthin <=> Antheraxanthin. Zeaxanthin + 2 Reduced ferredoxin + 2 H+ + Oxygen <=> Antheraxanthin + 2 Oxidized ferredoxin + H2O (R06946, EC 1.14.15.21). Catalysed by zeaxanthin epoxidase: 108196307, 108216832.
4) Antheraxanthin <=> Violaxanthin. Antheraxanthin + 2 Reduced ferredoxin + 2 H+ + Oxygen <=> Violaxanthin + 2 Oxidized ferredoxin + H2O (R06947, EC 1.14.15.21). Catalysed by zeaxanthin epoxidase: 108196307, 108216832.

[Zeaxanthin biosynthesis, lycopene => beta-carotene => zeaxanthin (module M01045, complete in this genome)]
1) Lycopene <=> gamma-Carotene (R05341, EC 5.5.1.19). Catalysed by lycopene beta-cyclase: 108193045, 135147065.
2) gamma-Carotene <=> beta-Carotene (R03824, EC 5.5.1.19). Catalysed by lycopene beta-cyclase: 108193045, 135147065.
3) beta-Carotene => beta-Cryptoxanthin. beta-Carotene + 2 Reduced ferredoxin + H+ + Oxygen <=> beta-Cryptoxanthin + 2 Oxidized ferredoxin + H2O (R07558, EC 1.14.15.24, 1.14.-.-). Catalysed by beta-carotene 3-hydroxylase: 108214828, 108217689, 108224246; beta-ring hydroxylase: 108193554.
4) beta-Cryptoxanthin => Zeaxanthin. beta-Cryptoxanthin + 2 Reduced ferredoxin + H+ + Oxygen <=> Zeaxanthin + 2 Oxidized ferredoxin + H2O (R07559, EC 1.14.15.24, 1.14.-.-). Catalysed by beta-carotene 3-hydroxylase: 108214828, 108217689, 108224246; beta-ring hydroxylase: 108193554.

[Serine biosynthesis, glycerate-3P => serine (module M00020, complete in this genome)]
1) 3-Phospho-D-glycerate <=> 3-Phosphonooxypyruvate. 3-Phospho-D-glycerate + NAD+ <=> 3-Phosphonooxypyruvate + NADH + H+ (R01513, EC 1.1.1.95). Catalysed by D-3-phosphoglycerate dehydrogenase / 2-oxoglutarate reductase: 108224479, 108225728.
2) 3-Phosphonooxypyruvate <=> O-Phospho-L-serine. O-Phospho-L-serine + 2-Oxoglutarate <=> 3-Phosphonooxypyruvate + L-Glutamate (R04173, EC 2.6.1.52). Catalysed by phosphoserine aminotransferase: 108200165.
3) O-Phospho-L-serine <=> L-Serine. O-Phospho-L-serine + H2O <=> L-Serine + Orthophosphate (R00582, EC 3.1.3.3). Catalysed by phosphoserine phosphatase: 108200513.

[GABA (gamma-Aminobutyrate) shunt (module M00027, complete in this genome)]
1) L-Glutamate <=> 4-Aminobutanoate. L-Glutamate <=> 4-Aminobutanoate + CO2 (R00261, EC 4.1.1.15). Catalysed by glutamate decarboxylase: 108199914, 108204487, 108212331, 108223960.
2) 4-Aminobutanoate <=> Succinate semialdehyde. 4-Aminobutanoate + Pyruvate <=> Succinate semialdehyde + L-Alanine (R10178, EC 2.6.1.96). Catalysed by 4-aminobutyrate---pyruvate transaminase: 108200542, 108204726.
3) Succinate semialdehyde <=> Succinate. Succinate semialdehyde + NAD+ + H2O <=> Succinate + NADH + H+ (R00713, EC 1.2.1.24). Catalysed by succinate-semialdehyde dehydrogenase, mitochondrial: 108192326, 108200251, 108205125.

[Ethylene biosynthesis, methionine => ethylene (module M00368, complete in this genome)]
1) L-Methionine <=> S-Adenosyl-L-methionine. Reaction R00177 (108195595, 108196842, 108199577, 108200275, 108202159, 108204834, 108211864, 108214493, 108218968, 108223671), as in step 1 of module M00034.
2) S-Adenosyl-L-methionine <=> 1-Aminocyclopropane-1-carboxylate. S-Adenosyl-L-methionine <=> 1-Aminocyclopropane-1-carboxylate + 5'-Methylthioadenosine (R00179, EC 4.4.1.14). Catalysed by 1-aminocyclopropane-1-carboxylate synthase: 108195391, 108198745, 108211632, 108226715; 1-aminocyclopropane-1-carboxylate synthase 1/2/6: 108205292, 108206882, 108214624.
3) 1-Aminocyclopropane-1-carboxylate <=> Ethylene. 1-Aminocyclopropane-1-carboxylate + Ascorbate + Oxygen <=> Ethylene + Cyanide ion + Dehydroascorbate + CO2 + 2 H2O (R07214, EC 1.14.17.4). Catalysed by aminocyclopropanecarboxylate oxidase: 108200468, 108209046, 108211649, 108217904, 108219042, 108223209, 108223430.

[C10-C20 isoprenoid biosynthesis, bacteria (module M00364, complete in this genome)]
1) Dimethylallyl diphosphate + Isopentenyl diphosphate <=> Geranyl diphosphate. Dimethylallyl diphosphate + Isopentenyl diphosphate <=> Diphosphate + Geranyl diphosphate (R01658, EC 2.5.1.1). Catalysed by farnesyl diphosphate synthase: 108219876; geranylgeranyl diphosphate synthase, type II: 108197999, 108210173, 108218468, 108220564, 108222283, 108222738, 108227321; geranyl diphosphate synthase: 108206999, 108219959.
2) Geranyl diphosphate + Isopentenyl diphosphate <=> trans,trans-Farnesyl diphosphate. Geranyl diphosphate + Isopentenyl diphosphate <=> Diphosphate + trans,trans-Farnesyl diphosphate (R02003, EC 2.5.1.10). Catalysed by farnesyl diphosphate synthase: 108219876; geranylgeranyl diphosphate synthase, type II: 108197999, 108210173, 108218468, 108220564, 108222283, 108222738, 108227321.
3) trans,trans-Farnesyl diphosphate + Isopentenyl diphosphate <=> Geranylgeranyl diphosphate. trans,trans-Farnesyl diphosphate + Isopentenyl diphosphate <=> Diphosphate + Geranylgeranyl diphosphate (R02061, EC 2.5.1.29). Catalysed by geranylgeranyl diphosphate synthase, type II: 108197999, 108210173, 108218468, 108220564, 108222283, 108222738, 108227321.

[Inositol phosphate metabolism, Ins(1,3,4)P3 => phytate (module M00132, complete in this genome)]
1) 1D-myo-Inositol 1,3,4-trisphosphate <=> 1D-myo-Inositol 1,3,4,6-tetrakisphosphate. ATP + 1D-myo-Inositol 1,3,4-trisphosphate <=> ADP + 1D-myo-Inositol 1,3,4,6-tetrakisphosphate (R03429, EC 2.7.1.159). Catalysed by inositol-1,3,4-trisphosphate 5/6-kinase / inositol-tetrakisphosphate 1-kinase: 108205361, 108209750, 108211360, 108213312, 108215400, 108215892; inositol-1,3,4-trisphosphate 5/6-kinase: 108196860.
2) 1D-myo-Inositol 1,3,4,6-tetrakisphosphate <=> 1D-myo-Inositol 1,3,4,5,6-pentakisphosphate. ATP + 1D-myo-Inositol 1,3,4,6-tetrakisphosphate <=> ADP + 1D-myo-Inositol 1,3,4,5,6-pentakisphosphate (R03478, EC 2.7.1.140). Catalysed by inositol-polyphosphate multikinase: 108220854, 108227987.
3) 1D-myo-Inositol 1,3,4,5,6-pentakisphosphate <=> Phytic acid. Phytic acid + ADP <=> 1D-myo-Inositol 1,3,4,5,6-pentakisphosphate + ATP (R05202, EC 2.7.1.158). Catalysed by inositol-pentakisphosphate 2-kinase: 108210780, 108224031.

[Flavonoid biosynthesis, naringenin => pelargonidin (module M00138, complete in this genome)]
1) Naringenin <=> Dihydrokaempferol. Naringenin + 2-Oxoglutarate + Oxygen <=> Dihydrokaempferol + Succinate + CO2 (R02444, EC 1.14.11.9). Catalysed by naringenin 3-dioxygenase: 108211971, 108213382.
2) Dihydrokaempferol <=> cis-3,4-Leucopelargonidin. cis-3,4-Leucopelargonidin + NADP+ <=> Dihydrokaempferol + NADPH + H+ (R03123, EC 1.1.1.219). Catalysed by bifunctional dihydroflavonol 4-reductase/flavanone 4-reductase: 108216819, 108220625, 108222116, 108222765, 108222766, 108224331, 108224780.
3) cis-3,4-Leucopelargonidin <=> Pelargonidin. cis-3,4-Leucopelargonidin + 2-Oxoglutarate + Oxygen <=> Pelargonidin + Succinate + CO2 + 2 H2O (R04276, EC 1.14.20.4). Catalysed by anthocyanidin synthase: 108209615.

[Proline biosynthesis, glutamate => proline (module M00015, complete in this genome)]
1) L-Glutamate <=> L-Glutamyl 5-phosphate. ATP + L-Glutamate <=> ADP + L-Glutamyl 5-phosphate (R00239, EC 2.7.2.11). Catalysed by delta-1-pyrroline-5-carboxylate synthetase: 108198666, 108199525, 108214662.
2) L-Glutamyl 5-phosphate <=> L-Glutamate 5-semialdehyde. L-Glutamate 5-semialdehyde + Orthophosphate + NADP+ <=> L-Glutamyl 5-phosphate + NADPH + H+ (R03313, EC 1.2.1.41). Catalysed by delta-1-pyrroline-5-carboxylate synthetase: 108198666, 108199525, 108214662.
3) L-Glutamate 5-semialdehyde <=> (S)-1-Pyrroline-5-carboxylate. L-Glutamate 5-semialdehyde <=> (S)-1-Pyrroline-5-carboxylate + H2O (R03314). Non-enzymatic.
4) (S)-1-Pyrroline-5-carboxylate <=> L-Proline. Reaction R01251 (108224813, 135147066), as in step 3 of module M00972.

[Acylglycerol degradation (module M00098, complete in this genome)]
1) Triacylglycerol <=> 1,2-Diacyl-sn-glycerol. Triacylglycerol + H2O <=> 1,2-Diacyl-sn-glycerol + Fatty acid (R02250, EC 3.1.1.3). Catalysed by TAG lipase / steryl ester hydrolase / phospholipase A2 / LPA acyltransferase: 108218692, 108225086.
2) 1,2-Diacyl-sn-glycerol <=> 1-Acylglycerol. 1,2-Diacyl-sn-glycerol + H2O <=> 1-Acylglycerol + Fatty acid (R02687, EC 3.1.1.3). Catalysed by TAG lipase / steryl ester hydrolase / phospholipase A2 / LPA acyltransferase: 108218692, 108225086.
3) 1-Acylglycerol <=> Glycerol. 1-Acylglycerol + H2O <=> Glycerol + Fatty acid (R01351, EC 3.1.1.23). Catalysed by acylglycerol lipase: 108192325, 108198007, 108200183, 108205489, 108206871, 108206879, 108209869, 108215921, 108216248, 108216501.

[Betaine biosynthesis, choline => betaine (module M00555, complete in this genome)]
1) Choline <=> Betaine aldehyde. Choline + Oxygen + 2 Reduced ferredoxin + 2 H+ <=> Betaine aldehyde + 2 H2O + 2 Oxidized ferredoxin (R07409, EC 1.14.15.7). Catalysed by choline monooxygenase: 108224719.
2) Betaine aldehyde <=> Betaine. Betaine aldehyde + NAD+ + H2O <=> Betaine + NADH + 2 H+ (R02565, EC 1.2.1.8). Catalysed by betaine-aldehyde dehydrogenase: 108223075; aldehyde dehydrogenase family 7 member A1: 108228021. Alternatively: Betaine aldehyde + NADP+ + H2O <=> Betaine + NADPH + 2 H+ (R02566, EC 1.2.1.8). Catalysed by betaine-aldehyde dehydrogenase: 108223075; aldehyde dehydrogenase family 7 member A1: 108228021.

[Assimilatory nitrate reduction, nitrate => ammonia (module M00531, complete in this genome)]
1) Nitrate <=> Nitrite. Nitrite + NAD+ + H2O <=> Nitrate + NADH + H+ (R00794, EC 1.7.1.1, 1.7.1.2). Catalysed by nitrate reductase (NAD(P)H): 108215759, 108216720, 108218952. Alternatively: Nitrite + NADP+ + H2O <=> Nitrate + NADPH + H+ (R00796, EC 1.7.1.2, 1.7.1.3). Catalysed by nitrate reductase (NAD(P)H): 108215759, 108216720, 108218952.
2) Nitrite <=> Ammonia. Ammonia + 2 H2O + 6 Oxidized ferredoxin <=> Nitrite + 6 Reduced ferredoxin + 6 H+ (R00790, EC 1.7.7.1). Catalysed by ferredoxin-nitrite reductase: 108202728.

[Pectin degradation (module M00081, complete in this genome)]
1) Pectin <=> Pectate. Pectin + n H2O <=> n Methanol + Pectate (R02362, EC 3.1.1.11). Catalysed by pectinesterase: 108192451, 108193704, 108194547, 108195277, 108195343, 108195530, 108195608, 108196195, 108196692, 108196931, 108197000, 108197632, 108197794, 108197964, 108198812, 108198944, 108199311, 108199564, 108199981, 108200342, 108201034, 108201035, 108201156, 108201562, 108201582, 108201583, 108201585, 108202056, 108202077, 108202141, 108202297, 108204621, 108205347, 108206875, 108207846, 108208357, 108208454, 108209740, 108210976, 108211783, 108212157, 108212464, 108212866, 108212867, 108212868, 108213026, 108214847, 108215117, 108216445, 108218904, 108219599, 108219793, 108219802, 108219809, 108219818, 108220333, 108222117, 108222122, 108222961, 108223125, 108223684, 108225443, 108225444, 108225554, 108226035, 108226712, 108226789, 108226967, 108227157, 108227242, 108227732.
2) Pectate <=> Digalacturonate. Pectate + H2O <=> Digalacturonate + Pectate (R02360, EC 3.2.1.15). Catalysed by polygalacturonase: 108193183, 108194526, 108194527, 108194528, 108195019, 108195546, 108195614, 108198398, 108198877, 108198948, 108199130, 108200394, 108201716, 108201717, 108201719, 108202010, 108208322, 108213411, 108218429, 108218514, 108222189, 108226234.
3) Digalacturonate <=> D-Galacturonate. Digalacturonate + H2O <=> 2 D-Galacturonate (R07413, EC 3.2.1.67). Catalysed by galacturan 1,4-alpha-galacturonidase: 108194356, 108194384, 108195448, 108196208, 108199081, 108201203, 108207604, 108207605, 108207833, 108208538, 108212197, 108212198, 108221160, 108221286, 108222542, 108224493, 108226356, 108226374, 108227679.

[Phosphatidylethanolamine (PE) biosynthesis, ethanolamine => PE (module M00092, complete in this genome)]
1) Ethanolamine <=> Ethanolamine phosphate. ATP + Ethanolamine <=> ADP + Ethanolamine phosphate (R01468, EC 2.7.1.82). Catalysed by ethanolamine kinase: 108216041; choline/ethanolamine kinase: 108192376, 108215733, 108215891.
2) Ethanolamine phosphate <=> CDP-ethanolamine. CTP + Ethanolamine phosphate <=> Diphosphate + CDP-ethanolamine (R02038, EC 2.7.7.14). Catalysed by ethanolamine-phosphate cytidylyltransferase: 108219613, 108228092.
3) CDP-ethanolamine <=> Phosphatidylethanolamine. CDP-ethanolamine + 1,2-Diacyl-sn-glycerol <=> CMP + Phosphatidylethanolamine (R02057, EC 2.7.8.1). Catalysed by ethanolaminephosphotransferase: 108193658, 108199873.

[Arginine biosynthesis, ornithine => arginine (module M00844, complete in this genome)]
1) Carbamoyl phosphate + L-Ornithine <=> L-Citrulline. Carbamoyl phosphate + L-Ornithine <=> Orthophosphate + L-Citrulline (R01398, EC 2.1.3.3). Catalysed by ornithine carbamoyltransferase: 108228187.
2) L-Citrulline + L-Aspartate <=> N-(L-Arginino)succinate. ATP + L-Citrulline + L-Aspartate <=> AMP + Diphosphate + N-(L-Arginino)succinate (R01954, EC 6.3.4.5). Catalysed by argininosuccinate synthase: 108209072.
3) N-(L-Arginino)succinate <=> L-Arginine + Fumarate. N-(L-Arginino)succinate <=> Fumarate + L-Arginine (R01086, EC 4.3.2.1). Catalysed by argininosuccinate lyase: 108215593.

[UDP-Xyl/L-Ara biosynthesis, UDP-Glc => UDP-Xyl => UDP-L-Ala (module M00997, complete in this genome)]
1) UDP-glucose <=> UDP-glucuronate. UDP-glucose + H2O + 2 NAD+ <=> UDP-glucuronate + 2 NADH + 2 H+ (R00286, EC 1.1.1.22). Catalysed by UDPglucose 6-dehydrogenase: 108193580, 108195155, 108199999, 108215188.
2) UDP-glucuronate <=> UDP-D-xylose. UDP-glucuronate <=> UDP-D-xylose + CO2 (R01384, EC 4.1.1.35). Catalysed by UDP-glucuronate decarboxylase: 108198639, 108198686, 108202003, 108204801, 108206221, 108207527, 108214791, 108218595; UDP-apiose/xylose synthase: 108219376, 108223530.
3) UDP-D-xylose <=> UDP-L-arabinose. UDP-L-arabinose <=> UDP-D-xylose (R01473, EC 5.1.3.5). Catalysed by UDP-arabinose 4-epimerase: 108206127, 108210020, 108212225, 108219464.

[Sulfoquinovosyldiacylglycerol (SQDG) biosynthesis, glucose-1P => SQDG (module M01048, complete in this genome)]
1) D-Glucose 1-phosphate <=> UDP-glucose. Reaction R00289 (108202942, 108204217, 108219069, 108204601, 108196083), as in step 1 of module M00854.
2) UDP-glucose <=> UDP-6-sulfoquinovose. UDP-glucose + Sulfite <=> UDP-6-sulfoquinovose + H2O (R05775, EC 3.13.1.1). Catalysed by UDP-sulfoquinovose synthase: 108205104.
3) UDP-6-sulfoquinovose + 1,2-Diacyl-sn-glycerol <=> Sulfoquinovosyldiacylglycerol. UDP-6-sulfoquinovose + 1,2-Diacyl-sn-glycerol <=> Sulfoquinovosyldiacylglycerol + UDP (R06867). Catalysed by sulfoquinovosyltransferase: 108194130, 108200010.

[UDP-L-Rha biosynthesis, UDP-Glc => UDP-L-Rha (module M01021, complete in this genome)]
1) UDP-glucose <=> UDP-4-dehydro-6-deoxy-D-glucose. UDP-glucose <=> UDP-4-dehydro-6-deoxy-D-glucose + H2O (R00293, EC 4.2.1.76). Catalysed by UDP-glucose 4,6-dehydratase: 108218895, 108222816.
2) UDP-4-dehydro-6-deoxy-D-glucose <=> UDP-4-keto-rhamnose (R08704, EC 1.1.1.-, 5.1.3.-). Catalysed by 3,5-epimerase/4-reductase: 108205323, 108209549.
3) UDP-4-keto-rhamnose <=> UDP-L-rhamnose. UDP-4-keto-rhamnose + NADPH + H+ <=> UDP-L-rhamnose + NADP+ (R08705, EC 1.1.1.-). Catalysed by 3,5-epimerase/4-reductase: 108205323, 108209549.

[UDP-GlcA biosynthesis, myo-inositol => GlcA => UDP-GlcA (module M00994, complete in this genome)]
1) myo-Inositol <=> D-Glucuronate. myo-Inositol + Oxygen <=> D-Glucuronate + H2O (R01184, EC 1.13.99.1). Catalysed by inositol oxygenase: 108210027, 108213039.
2) D-Glucuronate <=> D-Glucuronate 1-phosphate. ATP + D-Glucuronate <=> ADP + D-Glucuronate 1-phosphate (R01476, EC 2.7.1.43). Catalysed by glucuronokinase: 108225231.
3) D-Glucuronate 1-phosphate <=> UDP-glucuronate. UTP + D-Glucuronate 1-phosphate <=> Diphosphate + UDP-glucuronate (R01381, EC 2.7.7.64). Catalysed by UDP-sugar pyrophosphorylase: 108204601.

[Assimilatory sulfate reduction, plants, sulfate => H2S (module M00987, complete in this genome)]
1) Sulfate <=> Adenylyl sulfate. ATP + Sulfate <=> Diphosphate + Adenylyl sulfate (R00529, EC 2.7.7.4). Catalysed by 3'-phosphoadenosine 5'-phosphosulfate synthase: 108200072, 108202989, 108218522.
2) Adenylyl sulfate <=> Sulfite. AMP + Sulfite + Glutathione disulfide <=> Adenylyl sulfate + 2 Glutathione (R05717, EC 1.8.4.9). Catalysed by adenylyl-sulfate reductase (glutathione): 108204316, 108210263.
3) Sulfite <=> Hydrogen sulfide. Hydrogen sulfide + 6 Oxidized ferredoxin + 3 H2O <=> Sulfite + 6 Reduced ferredoxin + 6 H+ (R00859, EC 1.8.7.1). Catalysed by sulfite reductase (ferredoxin): 108196197, 108226932.

[Cysteine biosynthesis, serine => cysteine (module M00021, complete in this genome)]
1) L-Serine <=> O-Acetyl-L-serine. L-Serine + Acetyl-CoA <=> O-Acetyl-L-serine + CoA (R00586, EC 2.3.1.30). Catalysed by serine O-acetyltransferase: 108192496, 108213044, 108219405, 108221073.
2) O-Acetyl-L-serine + Hydrogen sulfide <=> L-Cysteine. O-Acetyl-L-serine + Hydrogen sulfide <=> L-Cysteine + Acetate (R00897, EC 2.5.1.47). Catalysed by cysteine synthase: 108193138, 108199294, 108200579, 108203065, 108209277, 108209278, 108223126; L-3-cyanoalanine synthase/ cysteine synthase: 108210215.

[Glutathione biosynthesis, glutamate => glutathione (module M00118, complete in this genome)]
1) L-Glutamate <=> gamma-L-Glutamyl-L-cysteine. ATP + L-Glutamate + L-Cysteine <=> ADP + Orthophosphate + gamma-L-Glutamyl-L-cysteine (R00894, EC 6.3.2.2). Catalysed by glutamate---cysteine ligase: 108204353, 108204467.
2) gamma-L-Glutamyl-L-cysteine <=> Glutathione. ATP + gamma-L-Glutamyl-L-cysteine + Glycine <=> ADP + Orthophosphate + Glutathione (R00497, EC 6.3.2.3). Catalysed by glutathione synthase: 108203011, 108205186, 108210075.

[Sphingosine degradation (module M00100, complete in this genome)]
1) Sphingosine <=> Sphingosine 1-phosphate. Sphingosine + ATP <=> Sphingosine 1-phosphate + ADP (R01926, EC 2.7.1.91). Catalysed by sphingosine kinase: 108196445, 108197984.
2) Sphingosine 1-phosphate <=> Ethanolamine phosphate. Sphingosine 1-phosphate <=> Ethanolamine phosphate + Hexadecenal (R06516, EC 4.1.2.27). Catalysed by sphinganine-1-phosphate aldolase: 108196408.

[Plastoquinone biosynthesis, homogentisate + solanesyl-PP => plastoquinol (module M00933, complete in this genome)]
1) Homogentisate + all-trans-Nonaprenyl diphosphate <=> 2-Methyl-6-solanyl-1,4-benzoquinol. Homogentisate + all-trans-Nonaprenyl diphosphate <=> 2-Methyl-6-solanyl-1,4-benzoquinol + Diphosphate + CO2 (R08782, EC 2.5.1.117). Catalysed by homogentisate solanesyltransferase: 108218311.
2) 2-Methyl-6-solanyl-1,4-benzoquinol <=> Plastoquinol-9. S-Adenosyl-L-methionine + 2-Methyl-6-solanyl-1,4-benzoquinol <=> S-Adenosyl-L-homocysteine + Plastoquinol-9 (R10709, EC 2.1.1.295). Catalysed by MPBQ/MSBQ methyltransferase: 108206732, 108223925.

[UDP-L-Ara biosynthesis, L-Ala => UDP-L-Ala (module M00998, complete in this genome)]
1) L-Arabinose <=> beta-L-Arabinose 1-phosphate. ATP + L-Arabinose <=> ADP + beta-L-Arabinose 1-phosphate (R01754, EC 2.7.1.46). Catalysed by L-arabinokinase: 108203430, 108204920.
2) beta-L-Arabinose 1-phosphate <=> UDP-L-arabinose. UTP + beta-L-Arabinose 1-phosphate <=> Diphosphate + UDP-L-arabinose (R03077, EC 2.7.7.64). Catalysed by UDP-sugar pyrophosphorylase: 108204601.

[GDP-L-Fuc biosynthesis, GDP-Man => GDP-L-Fuc (module M01016, complete in this genome)]
1) GDP-mannose <=> GDP-4-dehydro-6-deoxy-D-mannose. GDP-mannose <=> GDP-4-dehydro-6-deoxy-D-mannose + H2O (R00888, EC 4.2.1.47). Catalysed by GDPmannose 4,6-dehydratase: 108223201.
2) GDP-4-dehydro-6-deoxy-D-mannose <=> GDP-L-fucose. GDP-L-fucose + NADP+ <=> GDP-4-dehydro-6-deoxy-D-mannose + NADPH + H+ (R05692, EC 1.1.1.271). Catalysed by GDP-L-fucose synthase: 108196774.

[GDP-L-Fuc biosynthesis, L-Fuc => GDP-L-Fuc (module M01001, complete in this genome)]
1) L-Fucose <=> L-Fucose 1-phosphate. ATP + L-Fucose <=> ADP + L-Fucose 1-phosphate (R03161, EC 2.7.1.52). Catalysed by fucokinase / fucose-1-phosphate guanylyltransferase: 108209637.
2) L-Fucose 1-phosphate <=> GDP-L-fucose. GTP + L-Fucose 1-phosphate <=> Diphosphate + GDP-L-fucose (R01951, EC 2.7.7.30). Catalysed by fucokinase / fucose-1-phosphate guanylyltransferase: 108209637.

[Citrate cycle (TCA cycle, Krebs cycle) (module M00009, partly present)]
1) Acetyl-CoA + Oxaloacetate <=> Citrate. Reaction R00351 (108203007, 108214738), as in step 1 of module M00010.
2) Citrate <=> Isocitrate. Reaction R01325 (108222720, 108226901), as in step 2 of module M00010. Then: Reaction R01900 (108222720, 108226901), as in step 2 of module M00010. Alternatively: Reaction R01324 (108222720, 108226901), as in step 2 of module M00010.
3) Isocitrate <=> 2-Oxoglutarate. Reaction R01899 (108205497, 108219100, 108224284), as in step 3 of module M00010. Then: Reaction R00268 (108205497, 108219100, 108224284), as in step 3 of module M00010. Alternatively: Reaction R00267 (108205497, 108219100, 108224284), as in step 3 of module M00010. Alternatively: Reaction R00709 (108199989, 108205887, 108210795, 108219271, 108228086), as in step 3 of module M00010.
4) 2-Oxoglutarate + Enzyme N6-(lipoyl)lysine => [Dihydrolipoyllysine-residue succinyltransferase] S-succinyldihydrolipoyllysine. 2-Oxoglutarate + Thiamin diphosphate <=> 3-Carboxy-1-hydroxypropyl-ThPP + CO2 (R00621, EC 1.2.4.2). Catalysed by 2-oxoglutarate dehydrogenase E1 component: 108218476, 108225647. Then: 3-Carboxy-1-hydroxypropyl-ThPP + Enzyme N6-(lipoyl)lysine <=> [Dihydrolipoyllysine-residue succinyltransferase] S-succinyldihydrolipoyllysine + Thiamin diphosphate (R03316, EC 1.2.4.2). Catalysed by 2-oxoglutarate dehydrogenase E1 component: 108218476, 108225647. Alternatively: 2-Oxoglutarate + Enzyme N6-(lipoyl)lysine <=> [Dihydrolipoyllysine-residue succinyltransferase] S-succinyldihydrolipoyllysine + CO2 (R01700, EC 1.2.4.2). Catalysed by 2-oxoglutarate dehydrogenase E1 component: 108218476, 108225647.
